Lysine metabolism in Lactobacillus johnsonii DPC 6026
Subsystem of AGORA 1.03 Lactobacillus johnsonii DPC 6026, a genome-scale metabolic model of Lactobacillus johnsonii DPC 6026. It holds 7 reactions and 7 genes.

reaction | equation | compartment | EC | gene rule | PMID
Acetyl-L,L-diaminopimelate aminotransferase | 2-Oxoglutarate + N6-Acetyl-LL-2,6-diaminoheptanedioate ⇌ N Acetyl L 2 amino 6 oxopimelate + L-glutamate(1-) | cytosol | - | 909954.6.peg.1072 or 909954.6.peg.893 | -
N-acetyl-L,L-diaminopimelate deacetylase irreversible | H2O + N6-Acetyl-LL-2,6-diaminoheptanedioate → LL-2,6-Diaminoheptanedioate + acetate | cytosol | - | 909954.6.peg.1075 | -
diaminopimelate epimerase | LL-2,6-Diaminoheptanedioate ⇌ meso-2,6-Diaminoheptanedioate | cytosol | 5.1.1.7 | 909954.6.peg.1079 | -
diaminopimelate decarboxylase | meso-2,6-Diaminoheptanedioate + H+ → CO2 + L-lysinium(1+) | cytosol | 4.1.1.20 | 909954.6.peg.1077 | -
dihydrodipicolinate synthase | L-Aspartate 4-semialdehyde + pyruvate → 2,3-Dihydrodipicolinate + 2 H2O + H+ | cytosol | - | 909954.6.peg.1074 | -
dihydrodipicolinate reductase (NADPH) | 2,3-Dihydrodipicolinate + H+ + NADPH → NADP+ + 2,3,4,5-Tetrahydrodipicolinate | cytosol | 1.3.1.26 | 909954.6.peg.1073 | -
L-2-Amino-6-oxopimelate conversion to 2,3,4,5-Tetrahydrodipicolinate (spontaneous) | L-2-Amino-6-oxopimelate → H2O + H+ + 2,3,4,5-Tetrahydrodipicolinate | cytosol | - | - | -

Genes: 909954.6.peg.1072, 909954.6.peg.893, 909954.6.peg.1075, 909954.6.peg.1077, 909954.6.peg.1079, 909954.6.peg.1073, 909954.6.peg.1074